AGORA2 Escherichia coli 2770900: Vitamin B2 metabolism
Organism: Escherichia coli 2770900
15 reactions and 19 genes.

1. 3,4-Dihydroxy-2-butanone-4-phosphate synthase (DB4PS), EC 4.1.99.12
   D-ribulose 5-phosphate(2-) => 3,4-dihydroxy-2-butanone 4-phosphate + Formate + H+  (cytosol)
   Genes: 1116014.3.3372_6.peg
   MetaNetX MNXR26412

2. riboflavin synthase (RBFSa), EC 2.5.1.9
   4-(1-D-Ribitylamino)-5-aminouracil + 3,4-dihydroxy-2-butanone 4-phosphate => 6,7-Dimethyl-8-(1-D-ribityl)lumazine + 2 H2O + phosphate  (cytosol)
   Genes: 1116014.3.457_8.peg
   MetaNetX MNXR82301

3. riboflavin synthase (RBFSb), EC 2.5.1.9
   2 6,7-Dimethyl-8-(1-D-ribityl)lumazine => 4-(1-D-Ribitylamino)-5-aminouracil + Riboflavin  (cytosol)
   Genes: 1116014.3.1810_10.peg
   MetaNetX MNXR84099

4. Riboflavin Kinase (RBFK), EC 2.7.1.26
   ATP + Riboflavin => ADP + FMN + H+  (cytosol)
   Genes: 1116014.3.17_19_17.peg
   KEGG R00549; MetaNetX MNXR103429

5. Acid Phosphatase (FMN) (ACP1_FMN_), EC 3.1.3.2
   FMN + H2O => phosphate + Riboflavin  (cytosol)
   Genes: WP_000985541.1
   MetaNetX MNXR68280

6. FMN Adenylyltransferase (FMNAT), EC 2.7.7.2
   ATP + FMN + H+ => FAD + Diphosphate  (cytosol)
   Genes: 1116014.3.17_19_17.peg
   Rhea 17240; KEGG R00161; MetaNetX MNXR95501

7. FMN reductase (FMNRx), EC 1.5.1.29
   FMN + H+ + NADH => Reduced FMN + NAD+  (cytosol)
   Genes: EC2770900_RS04995 or WP_001028095.1 or WP_001725902.1
   MetaNetX MNXR69003

8. diaminohydroxyphosphoribosylaminopryrimidine deaminase (25drapp) (DHPPDA2), EC 3.5.4.26
   2,5-Diamino-6-(ribosylamino)-4-(3H)-pyrimidinone 5-phosphate + H2O + H+ => 5-Amino-6-(5-phosphoribosylamino)uracil + Ammonium  (cytosol)
   Genes: 1116014.3.456_2_5.peg

9. 5-amino-6-(5-phosphoribosylamino)uracil reductase (APRAUR), EC 1.1.1.193
   5-Amino-6-(5-phosphoribosylamino)uracil + H+ + NADPH => 5-Amino-6-(5-phosphoribitylamino)uracil + NADP+  (cytosol)
   Genes: 1116014.3.456_2_5.peg
   MetaNetX MNXR745

10. pyrimidine phosphatase (PMDPHT), EC 3.1.3.-
   5-Amino-6-(5-phosphoribitylamino)uracil + H2O => 4-(1-D-Ribitylamino)-5-aminouracil + phosphate  (cytosol)
   MetaNetX MNXR4352

11. Ferroxidase (FERO), EC 1.16.3.1
   4 Fe2+ + 4 H+ + O2 => 4 Fe3+ + 2 H2O  (cytosol)
   Genes: EC2770900_RS04345
   MetaNetX MNXR2250

12. GTP cyclohydrolase II (GTPCII), EC 3.5.4.25
   GTP + 3 H2O => 2,5-Diamino-6-hydroxy-4-(5-phosphoribosylamino)-pyrimidine + Formate + 2 H+ + Diphosphate  (cytosol)
   Genes: 1116014.3.1371.peg
   MetaNetX MNXR2835

13. diaminohydroxyphosphoribosylaminopyrimidine deaminase (DHPPDA), EC 3.5.4.26
   2,5-Diamino-6-hydroxy-4-(5-phosphoribosylamino)-pyrimidine + H2O + H+ => 5-Amino-6-(5-phosphoribosylamino)uracil + Ammonium  (cytosol)
   Genes: (EC2770900_RS02370 and EC2770900_RS02370) or (EC2770900_RS15820 or WP_001295158.1)
   MetaNetX MNXR82287

14. GTP diphosphokinase (GTPDPK), EC 2.7.6.5
   ATP + GTP => AMP + Guanosine 3-diphosphate 5-triphosphate + H+  (cytosol)
   Genes: EC2770900_RS15235 or EC2770900_RS19920 or WP_000226815.1
   MetaNetX MNXR69192

15. 5-Nucleotidase (dTMP) (NTD5_a), EC 3.1.3.35, 3.1.3.5, 3.1.3.89
   H2O + NMN => phosphate + N-Ribosylnicotinamide  (cytosol)
   Genes: EC2770900_RS02720 or EC2770900_RS22250
   MetaNetX MNXR15016